One subsystem of S. cerevisiae genome-scale model (GargoyleLizy/HPC_Python_parallel_subp), a genome-scale metabolic model of an organism or community that the file does not name: 12 reactions.

1. Putative cystathionine beta-lyase, EC 4.4.1.8
   L-cystathionine → homocysteine + NH3 + pyruvate  (c)

2. 5-methyltetrahydropteroyltriglutamate--homocysteine methyltransferase, EC 2.1.1.14
   5-methyltetrahydropteroyltri-L-glutamate + homocysteine → L-methionine + tetrahydropteroyltri-L-glutamate  (c)

3. S-adenosylmethionine synthetase 2, EC 2.5.1.6
   ATP + L-methionine → phosphate + diphosphate + S-adenosyl-L-methionine  (c)

4. Diphthine synthase, EC 2.1.1.98
   2-(3-amino-3-carboxypropyl)-L-histidine + S-adenosyl-L-methionine → 2-[3-carboxy-3-(methylammonio)propyl]-L-histidine + S-adenosyl-L-homocysteine  (c)

5. Adenosylhomocysteinase, EC 3.3.1.1
   S-adenosyl-L-homocysteine → adenosine + homocysteine  (c)

6. Methionine synthase, EC 2.1.1.13
   5-methyltetrahydrofolate + homocysteine → L-methionine + tetrahydrofolate  (c)

7. S-adenosylmethionine synthetase 1, EC 2.5.1.6
   ATP + L-methionine → phosphate + diphosphate + S-adenosyl-L-methionine  (c)

8. Cystathionine gamma-lyase, EC 4.4.1.1
   L-cystathionine → 2-oxobutanoate + L-cysteine + NH3  (c)

9. O-succinylhomoserine (thiol)-lyase, EC 2.5.1.48
   O-succinyl-L-homoserine ⇌ 2-oxobutanoate + NH3 + succinate  (c)

10. O-acetylhomoserine sulfhydrylase, EC 2.5.1.49
   methanethiol + O-acetyl-L-homoserine → acetate + L-methionine  (c)

11. O-acetylserine sulfhydrylase, EC 2.5.1.47
   H2S + O-acetyl-L-homoserine → acetate + homocysteine  (c)

12. O-acetylserine sulfhydrylase, EC 2.5.1.47
   H2S + O-acetyl-L-homoserine → acetate + homocysteine  (c)

Subsystem: Methionine metabolism